Amino sugar and nucleotide sugar metabolism in Streptococcus pseudopneumoniae (strain IS7493)
Subsystem of Path2Models BMID000000141471, a genome-scale metabolic model of Streptococcus pseudopneumoniae (strain IS7493). It holds 32 reactions and 54 genes.
The model assigns no subsystems; reactions are grouped by the KEGG pathway of their KEGG reaction, so a group may be only a fragment of its pathway. Arrows are two-way because the pipeline did not curate directions.

reaction | equation | compartment | EC | gene rule | PMID
UDP-glucose 4-epimerase | UDP-D-glucose(2-) <-> UDP-alpha-D-galactose | intracellular | 5.1.3.2 | galE or galE or MetaCyc_GHLA_1561_MONOMER or MetaCyc_GHLA_1701_MONOMER | -
UDP-glucose:alpha-D-galactose-1-phosphate uridylyltransferase | alpha-D-galactose 1-phosphate(2-) + UDP-D-glucose(2-) <-> alpha-D-glucose 1-phosphate(2-) + UDP-alpha-D-galactose | intracellular | 2.7.7.12 | galT or SPPN_RS09340 or MetaCyc_GHLA_1702_MONOMER or MetaCyc_GHLA_1882_MONOMER | -
alpha-D-Glucose 1-phosphate 1,6-phosphomutase | alpha-D-glucose 6-phosphate(2-) <-> alpha-D-glucose 1-phosphate(2-) | intracellular | 5.4.2.10, 5.4.2.2, 5.4.2.5, 5.4.2.6, 5.4.2.8 | SPPN_RS07220 or MetaCyc_GHLA_1451_MONOMER | -
UTP:alpha-D-glucose-1-phosphate uridylyltransferase | H(+) + diphosphate(3-) + UDP-D-glucose(2-) <-> H(+) + UTP (3-) + alpha-D-glucose 1-phosphate(2-) | intracellular | 2.7.7.9 | galU or MetaCyc_GHLA_2106_MONOMER | -
ATP:alpha-D-glucose-1-phosphate adenylyltransferase | H(+) + ATP + alpha-D-glucose 1-phosphate(2-) <-> diphosphate(3-) + ADP-D-glucose | intracellular | 2.7.7.27 | SPPN_RS05505 or glgD or MetaCyc_GHLA_1106_MONOMER or MetaCyc_GHLA_1105_MONOMER | -
UTP:N-acetyl-alpha-D-glucosamine-1-phosphate uridylyltransferase | H(+) + diphosphate(3-) + UDP-N-acetyl-alpha-D-glucosamine(2-) <-> H(+) + UTP (3-) + N-acetyl-alpha-D-glucosamine 1-phosphate(2-) | intracellular | 2.7.7.23 | glmU or MetaCyc_GHLA_987_MONOMER | -
Acetyl-CoA:D-glucosamine-1-phosphate N-acetyltransferase | H(+) + CoA + N-acetyl-alpha-D-glucosamine 1-phosphate(2-) <-> acetyl-CoA(4-) + alpha-D-glucosamine 1-phosphate(1-) | intracellular | 2.3.1.157 | glmU or MetaCyc_GHLA_987_MONOMER | -
acetyl-CoA:D-glucosamine-6-phosphate N-acetyltransferase | H(+) + CoA + N-acetyl-D-glucosamine 6-phosphate <-> acetyl-CoA(4-) + 2-ammonio-2-deoxy-D-glucopyranose 6-phosphate(1-) | intracellular | 2.3.1.4 | nagA | -
L-glutamine:D-fructose-6-phosphate isomerase (deaminating) | L-glutamine zwitterion + beta-D-fructofuranose 6-phosphate(2-) <-> 2-ammonio-2-deoxy-D-glucopyranose 6-phosphate(1-) + L-glutamate | intracellular | 2.6.1.16 | glmS or SPPN_RS06925 or MetaCyc_GHLA_399_MONOMER | -
D-glucosamine-6-phosphate aminohydrolase (ketol isomerizing) | H2O + 2-ammonio-2-deoxy-D-glucopyranose 6-phosphate(1-) <-> NH4(+) + beta-D-fructofuranose 6-phosphate(2-) | intracellular | 3.5.99.6 | SPPN_RS06925 or glmS or MetaCyc_GHLA_1394_MONOMER | -
alpha-D-Glucose 6-phosphate ketol-isomerase | beta-D-fructofuranose 6-phosphate(2-) <-> alpha-D-glucose 6-phosphate(2-) | intracellular | 5.3.1.9 | SPPN_RS10390 or MetaCyc_GHLA_2088_MONOMER | -
Protein-N(pai)-phosphohistidine:sugar N(pai)-phosphotransferase | 2 H(+) + alpha-D-glucose 6-phosphate(2-) + Protein histidine <-> D-glucopyranose + Protein N(pi)-phospho-L-histidine | intracellular | 2.7.1.69 | SPPN_RS03785 or SPPN_RS08115 | -
Protein-N(pai)-phosphohistidine:sugar N(pai)-phosphotransferase | 2 H(+) + D-mannopyranose 6-phosphate(2-) + Protein histidine <-> D-mannopyranose + Protein N(pi)-phospho-L-histidine | intracellular | 2.7.1.69 | SPPN_RS00795 or SPPN_RS00800 or SPPN_RS00805 or SPPN_RS00810 or SPPN_RS02095 or SPPN_RS02100 or SPPN_RS02105 | -
Protein-N(pai)-phosphohistidine:sugar N(pai)-phosphotransferase | 2 H(+) + N-acetyl-beta-muramate 6-phosphate + Protein histidine <-> N-acetylmuramate + Protein N(pi)-phospho-L-histidine | intracellular | 2.7.1.69 | SPPN_RS03785 | -
ATP:D-mannose 6-phosphotransferase | H(+) + D-mannopyranose 6-phosphate(2-) + ADP <-> D-mannopyranose + ATP | intracellular | 2.7.1.1, 2.7.1.7 | SPPN_RS00795 or SPPN_RS00800 or SPPN_RS00805 or SPPN_RS00810 or SPPN_RS02095 or SPPN_RS02100 or SPPN_RS02105 | -
ATP:alpha-D-glucose 6-phosphotransferase | H(+) + alpha-D-glucose 6-phosphate(2-) + ADP <-> ATP + alpha-D-glucose | intracellular | 2.7.1.1, 2.7.1.2 | SPPN_RS03440 | -
Polyphosphate:D-glucose 6-phosphotransferase | an oligophosphate + alpha-D-glucose <-> an oligophosphate + alpha-D-glucose 6-phosphate(2-) | intracellular | 2.7.1.63 | SPPN_RS03440 | -
ATP:D-fructose 6-phosphotransferase | H(+) + ADP + beta-D-fructofuranose 6-phosphate(2-) <-> beta-D-fructofuranose + ATP | intracellular | 2.7.1.1, 2.7.1.4 | scrK or MetaCyc_GHLA_1809_MONOMER | -
D-mannose-6-phosphate aldose-ketose-isomerase | beta-D-fructofuranose 6-phosphate(2-) <-> D-mannopyranose 6-phosphate(2-) | intracellular | 5.3.1.8 | manA or MetaCyc_GHLA_741_MONOMER | -
D-mannose 6-phosphate 1,6-phosphomutase | alpha-D-mannose 1-phosphate(2-) <-> D-mannopyranose 6-phosphate(2-) | intracellular | 5.4.2.8 | MetaCyc_GHLA_1451_MONOMER | -
N-Acetyl-D-glucosamine-6-phosphate amidohydrolase | H2O + N-acetyl-D-glucosamine 6-phosphate <-> acetate + 2-ammonio-2-deoxy-D-glucopyranose 6-phosphate(1-) | intracellular | 3.5.1.25 | nagA or MetaCyc_GHLA_1825_MONOMER | -
D-Glucosamine 1-phosphate 1,6-phosphomutase | alpha-D-glucosamine 1-phosphate(1-) <-> 2-ammonio-2-deoxy-D-glucopyranose 6-phosphate(1-) | intracellular | 5.4.2.10, 5.4.2.2 | glmM or MetaCyc_GHLA_1513_MONOMER | -
UTP:alpha-D-galactose-1-phosphate uridylyltransferase | H(+) + diphosphate(3-) + UDP-alpha-D-galactose <-> H(+) + UTP (3-) + alpha-D-galactose 1-phosphate(2-) | intracellular | 2.7.7.10 | galT or SPPN_RS09340 | -
ATP:D-galactose 1-phosphotransferase | H(+) + alpha-D-galactose 1-phosphate(2-) + ADP <-> ATP + D-galactopyranose | intracellular | 2.7.1.6 | SPPN_RS09345 | -
GTP:alpha-D-mannose-1-phosphate guanylyltransferase | H(+) + GTP + alpha-D-mannose 1-phosphate(2-) <-> diphosphate(3-) + GDP-alpha-D-mannose | intracellular | 2.7.7.13 | MetaCyc_GHLA_1105_MONOMER | -
Phosphoenolpyruvate:UDP-N-acetyl-D-glucosamine 1-carboxyvinyl-transferase | UDP-N-acetyl-alpha-D-glucosamine(2-) + phosphoenolpyruvate <-> UDP-N-acetyl-3-O-(1-carboxylatovinyl)-alpha-D-glucosamine + phosphate | intracellular | 2.5.1.7 | SPPN_RS05210 or murA or MetaCyc_GHLA_1038_MONOMER or MetaCyc_GHLA_2002_MONOMER | -
UDP-N-acetylmuramate:NADP+ oxidoreductase | H(+) + NADH(2-) + UDP-N-acetyl-3-O-(1-carboxylatovinyl)-alpha-D-glucosamine <-> UDP-N-acetyl-alpha-D-muramate + NAD(+) | intracellular | 1.1.1.158 | murB | -
UDP-N-acetylmuramate:NADP+ oxidoreductase | H(+) + UDP-N-acetyl-3-O-(1-carboxylatovinyl)-alpha-D-glucosamine + NADPH <-> NADP(+) + UDP-N-acetyl-alpha-D-muramate | intracellular | 1.1.1.158 | murB or MetaCyc_GHLA_1366_MONOMER | -
N-Acetyl-D-glucosamine 6-phosphate 2-epimerase | N-acetyl-D-glucosamine 6-phosphate <-> N-acetyl-D-mannosamine-6-phosphate | intracellular | 5.1.3.9 | SPPN_RS08120 or MetaCyc_GHLA_1626_MONOMER | -
ATP:N-acyl-D-mannosamine 6-phosphotransferase | H(+) + N-acetyl-D-mannosamine-6-phosphate + ADP <-> ATP + N-acetyl-alpha-D-mannosamine | intracellular | 2.7.1.59, 2.7.1.60 | MetaCyc_GHLA_689_MONOMER | -
D-Mannitol:NAD+ 2-oxidoreductase | pyruvate + N-acetyl-alpha-D-mannosamine <-> N-acetylneuraminate | intracellular | 4.1.3.3 | SPPN_RS08075 | -
chitobiose N-acetylglucosaminohydrolase | N,N'-diacetylchitobiose + H2O <-> 2 N-acetyl-D-glucosamine | intracellular | 3.2.1.52 | strH or MetaCyc_GHLA_161_MONOMER | -

Genes: SPPN_RS03785, SPPN_RS08115, SPPN_RS10390, MetaCyc_GHLA_2088_MONOMER, SPPN_RS07220, MetaCyc_GHLA_1451_MONOMER, SPPN_RS03440, galU, MetaCyc_GHLA_2106_MONOMER, SPPN_RS00795, SPPN_RS00800, SPPN_RS00805, SPPN_RS00810, SPPN_RS02095, SPPN_RS02100, SPPN_RS02105, scrK, MetaCyc_GHLA_1809_MONOMER, manA, MetaCyc_GHLA_741_MONOMER, galE, MetaCyc_GHLA_1561_MONOMER, MetaCyc_GHLA_1701_MONOMER, galT, SPPN_RS09340, MetaCyc_GHLA_1702_MONOMER, MetaCyc_GHLA_1882_MONOMER, SPPN_RS09345, glmS, SPPN_RS06925, MetaCyc_GHLA_399_MONOMER, SPPN_RS05505, glgD, MetaCyc_GHLA_1106_MONOMER, MetaCyc_GHLA_1105_MONOMER, glmU, MetaCyc_GHLA_987_MONOMER, MetaCyc_GHLA_1394_MONOMER, nagA, MetaCyc_GHLA_1825_MONOMER, glmM, MetaCyc_GHLA_1513_MONOMER, SPPN_RS05210, murA, MetaCyc_GHLA_1038_MONOMER, MetaCyc_GHLA_2002_MONOMER, murB, MetaCyc_GHLA_1366_MONOMER, SPPN_RS08120, MetaCyc_GHLA_1626_MONOMER, strH, MetaCyc_GHLA_161_MONOMER, SPPN_RS08075, MetaCyc_GHLA_689_MONOMER